AGORA2 Blautia nov ERR2230066: Folate metabolism
Organism: Blautia nov ERR2230066
20 reactions and 15 genes.

1. 4-amino-4-deoxychorismate synthase, EC 2.6.1.85
   chorismate + L-glutamine → 4-amino-4-deoxychorismate + L-glutamate  (cytosol)
   Genes: ERR2230066.contigs.RAST.CDS.1994 or ERR2230066.contigs.RAST.CDS.2277

2. dihydrofolate synthase, EC 6.3.2.12
   ATP + Dihydropteroate + L-glutamate → ADP + 7,8-Dihydrofolate + H+ + phosphate  (cytosol)
   Genes: (ERR2230066.contigs.RAST.CDS.1863 or ERR2230066.contigs.RAST.CDS.37) and (ERR2230066.contigs.RAST.CDS.1863 or ERR2230066.contigs.RAST.CDS.37)

3. dihydrofolate reductase, EC 1.5.1.3
   7,8-Dihydrofolate + NADP+ ⇌ Folate + NADPH  (cytosol)
   Genes: ERR2230066.contigs.RAST.CDS.1415

4. Dihydrofolate Reductase, EC 1.5.1.3
   7,8-Dihydrofolate + H+ + NADPH ⇌ NADP+ + 5,6,7,8-Tetrahydrofolate  (cytosol)
   Genes: ERR2230066.contigs.RAST.CDS.1415

5. TetrahydrofolateL-glutamate gamma-ligase (ADP-forming), EC 6.3.2.17
   ATP + L-glutamate + 5,6,7,8-Tetrahydrofolate → ADP + H+ + phosphate + Tetrahydrofolyl-[Glu](2)  (cytosol)
   Genes: (ERR2230066.contigs.RAST.CDS.1863 or ERR2230066.contigs.RAST.CDS.37) and (ERR2230066.contigs.RAST.CDS.1863 or ERR2230066.contigs.RAST.CDS.37)

6. Formate-Tetrahydrofolate Ligase, EC 6.3.2.17
   ATP + Formate + 5,6,7,8-Tetrahydrofolate → 10-Formyltetrahydrofolate + ADP + phosphate  (cytosol)
   Genes: ERR2230066.contigs.RAST.CDS.517 or ERR2230066.contigs.RAST.CDS.3075

7. Folylpolyglutamate Synthetase (10Fthf), EC 6.3.2.17
   10-Formyltetrahydrofolate + ATP + 4 L-glutamate → 10-formyltetrahydrofolate-[Glu](5) + ADP + 3 H2O + H+ + phosphate  (cytosol)
   Genes: (ERR2230066.contigs.RAST.CDS.1863 or ERR2230066.contigs.RAST.CDS.37) and (ERR2230066.contigs.RAST.CDS.37 or ERR2230066.contigs.RAST.CDS.1863)

8. Methenyltetrahydrofolate Cyclohydrolase, EC 3.5.4.9
   H2O + 5,10-Methenyltetrahydrofolate ⇌ 10-Formyltetrahydrofolate + H+  (cytosol)
   Genes: (ERR2230066.contigs.RAST.CDS.517 or ERR2230066.contigs.RAST.CDS.3075) or (ERR2230066.contigs.RAST.CDS.3077 and ERR2230066.contigs.RAST.CDS.3077)

9. alkaline phosphatase (Dihydroneopterin), EC 3.1.3.1
   7,8-dihydroneopterin 3-triphosphate(4-) + 3 H2O → Dihydroneopterin + 2 H+ + 3 phosphate  (cytosol)
   Genes: ERR2230066.contigs.RAST.CDS.39

10. Meso-diaminopimelate D-dehydrogenase, EC 1.4.1.16
   meso-2,6-Diaminoheptanedioate + H2O + NADP+ ⇌ H+ + L-2-Amino-6-oxopimelate + NADPH + Ammonium  (cytosol)
   Genes: ERR2230066.contigs.RAST.CDS.1399

11. dihydropteroate synthase, EC 2.5.1.15
   2-Amino-4-hydroxy-6-hydroxymethyl-7,8-dihydropteridine + 4-Aminobenzoate → Dihydropteroate + H2O  (cytosol)
   Genes: ERR2230066.contigs.RAST.CDS.40

12. Formiminotetrahydrofolate Cyclodeaminase (Ec 4.3.1.4), EC 3.2.1.18
   5-Formiminotetrahydrofolate + 2 H+ ⇌ 5,10-Methenyltetrahydrofolate + Ammonium  (cytosol)
   Genes: ERR2230066.contigs.RAST.CDS.3076

13. Methylenetetrahydrofolate Dehydrogenase (NADP), EC 1.5.1.5
   5,10-Methylenetetrahydrofolate + NADP+ ⇌ 5,10-Methenyltetrahydrofolate + NADPH  (cytosol)
   Genes: ERR2230066.contigs.RAST.CDS.3077 and ERR2230066.contigs.RAST.CDS.3077

14. 2-amino-4-hydroxy-6-hydroxymethyldihydropteridine diphosphokinase, EC 2.7.6.3
   2-Amino-4-hydroxy-6-hydroxymethyl-7,8-dihydropteridine + ATP → 2-Amino-4-hydroxy-6-hydroxymethyl-7,8-dihydropteridine diphosphate + AMP + H+  (cytosol)
   Genes: ERR2230066.contigs.RAST.CDS.41

15. dihydropteroate synthase, EC 2.5.1.15
   2-Amino-4-hydroxy-6-hydroxymethyl-7,8-dihydropteridine diphosphate + 4-Aminobenzoate → Dihydropteroate + Diphosphate  (cytosol)
   Genes: ERR2230066.contigs.RAST.CDS.40

16. methylenetetrahydrofolate reductase NADPH2, EC 1.5.1.20
   5-Methyltetrahydrofolate + NADP+ ⇌ 2 H+ + 5,10-Methylenetetrahydrofolate + NADPH  (cytosol)
   Genes: ERR2230066.contigs.RAST.CDS.3065

17. GTP 7, 8-8, 9-Dihydrolase, EC 3.5.4.16
   GTP + H2O → Formamidopyrimidine nucleoside triphosphate  (cytosol)
   Genes: ERR2230066.contigs.RAST.CDS.38

18. Formamidopyrimidine Nucleoside Triphosphate 7, 8-8, 9-Dihydrolase, EC 3.5.4.16
   Formamidopyrimidine nucleoside triphosphate + H2O → 2,5-Diaminopyrimidine nucleoside triphosphate + Formate + H+  (cytosol)
   Genes: ERR2230066.contigs.RAST.CDS.38

19. GTP 7, 8-8, 9-Dihydrolase, EC 3.5.4.16
   2,5-Diaminopyrimidine nucleoside triphosphate → 2,5-Diamino-6-(5-triphosphoryl-3,4-trihydroxy-2-oxopentyl)- amino-4-oxopyrimidine  (cytosol)
   Genes: ERR2230066.contigs.RAST.CDS.38

20. 2-Amino-4-Hydroxy-6- (Erythro-1, 2, 3-Trihydroxypropyl) Dihydropteridine Triphosphate 7, 8-8, 9-Dihydrolase, EC 3.5.4.16
   7,8-dihydroneopterin 3-triphosphate(4-) + H2O → 2,5-Diamino-6-(5-triphosphoryl-3,4-trihydroxy-2-oxopentyl)- amino-4-oxopyrimidine  (cytosol)
   Genes: ERR2230066.contigs.RAST.CDS.38

Genes: ERR2230066.contigs.RAST.CDS.1994, ERR2230066.contigs.RAST.CDS.2277, ERR2230066.contigs.RAST.CDS.39, ERR2230066.contigs.RAST.CDS.1399, ERR2230066.contigs.RAST.CDS.1415, ERR2230066.contigs.RAST.CDS.1863, ERR2230066.contigs.RAST.CDS.37, ERR2230066.contigs.RAST.CDS.40, ERR2230066.contigs.RAST.CDS.3076, ERR2230066.contigs.RAST.CDS.517, ERR2230066.contigs.RAST.CDS.3075, ERR2230066.contigs.RAST.CDS.41, ERR2230066.contigs.RAST.CDS.3065, ERR2230066.contigs.RAST.CDS.3077, ERR2230066.contigs.RAST.CDS.38